One subsystem of bg11-EX_photon_e:706.676-11_a_sunrise_30Context_Model (extrevaro/e-merlin), a genome-scale metabolic model of an organism or community that the file does not name: 4 reactions and 4 genes.
The model file names no subsystems; reactions are grouped by the subsystem or pathway that their identifiers have in BiGG, VMH, KEGG or MetaCyc, so a group may be only a fragment of its pathway.

- NADH + CO2 + Ammonium + 5,10-Methylenetetrahydrofolate -> NAD+ + 5,6,7,8-Tetrahydrofolate + Glycine in the cytosol. Glycine cleavage system, cytosol (EC 1.4.4.2, 1.8.1.4, 2.1.2.10), encoded by SGL_RS12745.
- 2 H+ + 2 Reduced ferredoxin + Nitrate -> H2O + 2 Oxidized ferredoxin + Nitrite in the cytosol. Ferredoxin-nitrate reductase (EC 1.7.7.2), encoded by SGL_RS06575.
- 8 H+ + 6 Reduced ferredoxin + Nitrite -> 2 H2O + Ammonium + 6 Oxidized ferredoxin in the cytosol. Ferredoxin-Nitrite Reductase (EC 1.7.7.1), encoded by SGL_RS14775.
- 3 H+ + Bicarbonate + Cyanate -> 2 CO2 + Ammonium in the cytosol. Cyanate aminohydrolase (EC 4.2.1.104), encoded by SGL_RS14780.

Genes: SGL_RS12745, SGL_RS06575, SGL_RS14775, SGL_RS14780

Subsystem: Nitrogen metabolism